A KEGG organism pathway
Organism: Borreliella burgdorferi B31 (Prokaryotes > Bacteria > Spirochaetota > Borreliella) (part 2 of 2)
The steps and any description are KEGG's general ones. This genome's genes are matched to them by orthology.

## Further reactions
- Phosphoenolpyruvate <=> Pyruvate. Nucleoside triphosphate + Pyruvate <=> NDP + Phosphoenolpyruvate (R02320, EC 2.7.1.40). Catalysed by pyruvate kinase: pyk.
- Glycerone phosphate <=> Methylglyoxal. Glycerone phosphate <=> Methylglyoxal + Orthophosphate (R01016, EC 4.2.3.3). Catalysed by methylglyoxal synthase: mgsA (BB_0364).
- GTP <=> Guanosine 3'-diphosphate 5'-triphosphate. ATP + GTP <=> AMP + Guanosine 3'-diphosphate 5'-triphosphate (R00429, EC 2.7.6.5). Catalysed by GTP diphosphokinase / guanosine-3',5'-bis(diphosphate) 3'-diphosphatase: BB_0198.
- Guanosine 3',5'-bis(diphosphate) <=> GDP. Guanosine 3',5'-bis(diphosphate) + H2O <=> GDP + Diphosphate (R00336, EC 3.1.7.2). Catalysed by GTP diphosphokinase / guanosine-3',5'-bis(diphosphate) 3'-diphosphatase: BB_0198.
- GDP <=> GTP. GTP + Pyruvate <=> GDP + Phosphoenolpyruvate (R00430, EC 2.7.1.40). Catalysed by pyruvate kinase: pyk.
- dGTP <=> dGMP. dGTP + H2O <=> dGMP + Diphosphate (R01855, EC 3.6.1.-). Catalysed by XTP/dITP diphosphohydrolase: rdgB (BB_0247).
- Tetrahydrofolate <=> 10-Formyltetrahydrofolate. L-Methionyl-tRNA + 10-Formyltetrahydrofolate <=> Tetrahydrofolate + N-Formylmethionyl-tRNA (R03940, EC 2.1.2.9). Catalysed by methionyl-tRNA formyltransferase: fmt (BB_0064).
- Adenosine <=> Adenine. Adenosine + Orthophosphate <=> Adenine + alpha-D-Ribose 1-phosphate (R01561, EC 2.4.2.1). Catalysed by purine-nucleoside/S-methyl-5'-thioadenosine phosphorylase / adenosine deaminase: BB_0467.
- AMP <=> Adenine. AMP + Diphosphate <=> Adenine + 5-Phospho-alpha-D-ribose 1-diphosphate (R00190, EC 2.4.2.7). Catalysed by adenine phosphoribosyltransferase: apt (BB_0777).
- dATP <=> dADP. dATP + Pyruvate <=> dADP + Phosphoenolpyruvate (R01138, EC 2.7.1.40). Catalysed by pyruvate kinase: pyk.
- dADP <=> dAMP. ATP + dAMP <=> ADP + dADP (R01547, EC 2.7.4.3). Catalysed by adenylate kinase: BB_0417.
- Hydrogen sulfide <=> Sulfur. Hydrogen sulfide + NAD+ <=> Sulfur + NADH + H+ (R10419, EC 1.8.1.18). Catalysed by CoA-dependent NAD(P)H sulfur oxidoreductase: cdr (BB_0728).
- Hydrogen sulfide <=> Sulfur. Hydrogen sulfide + NADP+ <=> Sulfur + NADPH + H+ (R10438, EC 1.8.1.18). Catalysed by CoA-dependent NAD(P)H sulfur oxidoreductase: cdr.
- 1-(5'-Phosphoribosyl)-5-amino-4-imidazolecarboxamide <=> 5-Amino-4-imidazolecarboxyamide. 1-(5'-Phosphoribosyl)-5-amino-4-imidazolecarboxamide + Diphosphate <=> 5-Amino-4-imidazolecarboxyamide + 5-Phospho-alpha-D-ribose 1-diphosphate (R04378, EC 2.4.2.7). Catalysed by adenine phosphoribosyltransferase: apt.
- Hypoxanthine <=> Adenine. Adenine + H2O <=> Hypoxanthine + Ammonia (R01244, EC 3.5.4.2). Catalysed by adenine deaminase: adeC (BB_K17).
- Dimethylallyl diphosphate <=> tRNA containing 6-isopentenyladenosine. Dimethylallyl diphosphate + tRNA adenine <=> Diphosphate + tRNA containing 6-isopentenyladenosine (R01122, EC 2.5.1.75). Catalysed by tRNA dimethylallyltransferase: miaA (BB_0821).
- D-Fructose 1-phosphate <=> Glycerone phosphate. D-Fructose 1-phosphate <=> Glycerone phosphate + D-Glyceraldehyde (R02568, EC 4.1.2.13). Catalysed by fructose-bisphosphate aldolase, class II: fbaA.
- D-Fructose 1-phosphate <=> D-Fructose 1,6-bisphosphate. ATP + D-Fructose 1-phosphate <=> ADP + D-Fructose 1,6-bisphosphate (R13203, EC 2.7.1.56). Catalysed by 1-phosphofructokinase: pfkB (BB_0630).
- D-Fructose <=> D-Fructose 1-phosphate. Protein N(pi)-phospho-L-histidine + D-Fructose <=> Protein histidine + D-Fructose 1-phosphate (R03232, EC 2.7.1.202). Catalysed by fructose PTS system EIIBC or EIIC component: BB_0408, BB_0629.
- alpha-D-Glucose 6-phosphate <=> alpha-D-Glucose. Protein N(pi)-phospho-L-histidine + D-Glucose <=> Protein histidine + alpha-D-Glucose 6-phosphate (R02738, EC 2.7.1.199). Catalysed by sugar PTS system EIIA component: BB_0559; maltose/glucose PTS system EIICB component: BB_0116, BB_0645, BB_B29.
- Cytidine <=> Uridine. Cytidine + H2O <=> Uridine + Ammonia (R01878, EC 3.5.4.5). Catalysed by cytidine deaminase: cdd (BB_0618).
- CMP <=> Cytidine. ATP + Cytidine <=> ADP + CMP (R00513, EC 2.7.1.48). Catalysed by uridine kinase: udk (BB_0015).
- CMP <=> Cytidine. UTP + Cytidine <=> UDP + CMP (R00516). Catalysed by uridine kinase: udk.
- CMP <=> Cytidine. GTP + Cytidine <=> GDP + CMP (R00517, EC 2.7.1.48). Catalysed by uridine kinase: udk.
- CMP <=> Cytidine. dATP + Cytidine <=> dADP + CMP (R01548). Catalysed by uridine kinase: udk.
- CMP <=> Cytidine. dGTP + Cytidine <=> dGDP + CMP (R02091). Catalysed by uridine kinase: udk.
- CMP <=> Cytidine. dCTP + Cytidine <=> dCDP + CMP (R02371). Catalysed by uridine kinase: udk.
- CMP <=> Cytidine. dUTP + Cytidine <=> dUDP + CMP (R02372). Catalysed by uridine kinase: udk.
- CDP <=> CMP. ATP + CMP <=> ADP + CDP (R00512, EC 2.7.4.25). Catalysed by CMP/dCMP kinase: cmk (BB_0128), BB_0819.
- dUDP <=> dUMP. ATP + dUMP <=> ADP + dUDP (R02098, EC 2.7.4.9). Catalysed by dTMP kinase: tmk.
- L-Serine <=> 5,10-Methylenetetrahydromethanopterin. L-Serine + 5,6,7,8-Tetrahydromethanopterin <=> 5,10-Methylenetetrahydromethanopterin + Glycine + H2O (R09099, EC 2.1.2.1). Catalysed by glycine hydroxymethyltransferase: glyA.
- Chitobiose <=> N-Acetyl-D-glucosamine. Chitobiose + H2O <=> 2 N-Acetyl-D-glucosamine (R00022, EC 3.2.1.52). Catalysed by beta-N-acetylhexosaminidase: BB_0620.
- UMP <=> Uridine. UTP + Uridine <=> UDP + UMP (R00967). Catalysed by uridine kinase: udk.
- UMP <=> Uridine. GTP + Uridine <=> GDP + UMP (R00968, EC 2.7.1.48). Catalysed by uridine kinase: udk.
- UMP <=> Uridine. ITP + Uridine <=> IDP + UMP (R00970). Catalysed by uridine kinase: udk.
- UMP <=> Uridine. dGTP + Uridine <=> dGDP + UMP (R01880). Catalysed by uridine kinase: udk.
- UMP <=> Uridine. dTTP + Uridine <=> dTDP + UMP (R02097). Catalysed by uridine kinase: udk.
- UMP <=> Uridine. dCTP + Uridine <=> dCDP + UMP (R02327). Catalysed by uridine kinase: udk.
- UMP <=> Uridine. dUTP + Uridine <=> dUDP + UMP (R02332). Catalysed by uridine kinase: udk.
- Thiamin diphosphate <=> Thiamin monophosphate. Thiamin diphosphate + H2O <=> Thiamin monophosphate + Orthophosphate (R00615, EC 3.6.1.-). Catalysed by ribosome biogenesis GTPase / thiamine phosphate phosphatase: rsgA.
- Thiamin diphosphate <=> Thiamin triphosphate. Thiamin diphosphate + ADP <=> Thiamin triphosphate + AMP (R11319, EC 2.7.4.3). Catalysed by adenylate kinase: BB_0417.
- Inositol 1-phosphate <=> myo-Inositol. Inositol 1-phosphate + H2O <=> myo-Inositol + Orthophosphate (R01185, EC 3.1.3.25). Catalysed by myo-inositol-1(or 4)-monophosphatase: BB_0524.
- meso-2,6-Diaminoheptanedioate <=> UDP-N-acetylmuramoyl-L-alanyl-gamma-D-glutamyl-meso-2,6-diaminopimelate. ATP + UDP-N-acetylmuramoyl-L-alanyl-D-glutamate + meso-2,6-Diaminoheptanedioate <=> ADP + Orthophosphate + UDP-N-acetylmuramoyl-L-alanyl-gamma-D-glutamyl-meso-2,6-diaminopimelate (R02788, EC 6.3.2.13). Catalysed by UDP-N-acetylmuramoyl-L-alanyl-D-glutamate--2,6-diaminopimelate ligase: BB_0201.
- UDP-N-acetylmuramoyl-L-alanyl-gamma-D-glutamyl-meso-2,6-diaminopimelate <=> UDP-N-acetylmuramoyl-L-alanyl-D-glutamyl-6-carboxy-L-lysyl-D-alanyl-D-alanine. ATP + UDP-N-acetylmuramoyl-L-alanyl-gamma-D-glutamyl-meso-2,6-diaminopimelate + D-Alanyl-D-alanine <=> ADP + Orthophosphate + UDP-N-acetylmuramoyl-L-alanyl-D-glutamyl-6-carboxy-L-lysyl-D-alanyl-D-alanine (R04617, EC 6.3.2.10). Catalysed by UDP-N-acetylmuramoyl-tripeptide--D-alanyl-D-alanine ligase: BB_0304.
- UDP-N-acetylmuramoyl-L-alanyl-D-glutamyl-6-carboxy-L-lysyl-D-alanyl-D-alanine <=> Undecaprenyl-diphospho-N-acetylmuramoyl-L-alanyl-D-glutamyl-meso-2,6-diaminopimeloyl-D-alanyl-D-alanine. UDP-N-acetylmuramoyl-L-alanyl-D-glutamyl-6-carboxy-L-lysyl-D-alanyl-D-alanine + di-trans,poly-cis-Undecaprenyl phosphate <=> UMP + Undecaprenyl-diphospho-N-acetylmuramoyl-L-alanyl-D-glutamyl-meso-2,6-diaminopimeloyl-D-alanyl-D-alanine (R05630, EC 2.7.8.13). Catalysed by phospho-N-acetylmuramoyl-pentapeptide-transferase: mraY (BB_0303).
- Undecaprenyl-diphospho-N-acetylmuramoyl-L-alanyl-D-glutamyl-meso-2,6-diaminopimeloyl-D-alanyl-D-alanine <=> Undecaprenyl-diphospho-N-acetylmuramoyl-(N-acetylglucosamine)-L-alanyl-D-glutamyl-meso-2,6-diaminopimeloyl-D-alanyl-D-alanine. Undecaprenyl-diphospho-N-acetylmuramoyl-L-alanyl-D-glutamyl-meso-2,6-diaminopimeloyl-D-alanyl-D-alanine + UDP-N-acetyl-alpha-D-glucosamine <=> Undecaprenyl-diphospho-N-acetylmuramoyl-(N-acetylglucosamine)-L-alanyl-D-glutamyl-meso-2,6-diaminopimeloyl-D-alanyl-D-alanine + UDP (R05032, EC 2.4.1.227). Catalysed by UDP-N-acetylglucosamine--N-acetylmuramyl-(pentapeptide) pyrophosphoryl-undecaprenol N-acetylglucosamine transferase: murG (BB_0767).
- Nicotinate D-ribonucleotide <=> Nicotinate. Nicotinate D-ribonucleotide + Diphosphate + ADP + Orthophosphate <=> Nicotinate + 5-Phospho-alpha-D-ribose 1-diphosphate + ATP + H2O + H+ (R01724, EC 6.3.4.21). Catalysed by nicotinate phosphoribosyltransferase: pncB (BB_0635).
- Nicotinate <=> Nicotinamide. Nicotinamide + H2O <=> Nicotinate + Ammonia (R01268, EC 3.5.1.19). Catalysed by nicotinamidase/pyrazinamidase: pncA (BB_E22).
- NAD+ <=> NADP+. ATP + NAD+ <=> ADP + NADP+ (R00104, EC 2.7.1.23). Catalysed by NAD+ kinase: BB_0311.
- dGDP <=> dGTP. dGTP + Pyruvate <=> dGDP + Phosphoenolpyruvate (R01858, EC 2.7.1.40). Catalysed by pyruvate kinase: pyk.
- dCDP <=> dCMP. ATP + dCMP <=> ADP + dCDP (R01665, EC 2.7.4.25). Catalysed by CMP/dCMP kinase: cmk, BB_0819.
- L-Alanine <=> D-Alanine (R00401, EC 5.1.1.1). Catalysed by alanine racemase: alr (BB_0160).
- L-Citrulline <=> L-Arginine. L-Arginine + H2O <=> L-Citrulline + Ammonia (R00552, EC 3.5.3.6). Catalysed by arginine deiminase: arcA (BB_0841).
- Pyridoxamine phosphate <=> Pyridoxamine. ATP + Pyridoxamine <=> ADP + Pyridoxamine phosphate (R02493, EC 2.7.1.35). Catalysed by pyridoxine kinase: BB_0768.
- Thymidine <=> dTMP. ATP + Thymidine <=> ADP + dTMP (R01567, EC 2.7.1.21). Catalysed by thymidine kinase: BB_0791.
- Maltose <=> D-Glucose. Amylose + n D-Glucose <=> n Maltose (R05196, EC 2.4.1.25). Catalysed by 4-alpha-glucanotransferase: malQ.
- Propanoate <=> Propanoyl phosphate. ATP + Propanoate <=> ADP + Propanoyl phosphate (R01353, EC 2.7.2.1). Catalysed by acetate kinase: ackA.
- D-Tagatose 6-phosphate <=> D-Tagatose 1,6-bisphosphate. D-Tagatose 6-phosphate + ATP <=> D-Tagatose 1,6-bisphosphate + ADP (R03236, EC 2.7.1.11). Catalysed by 6-phosphofructokinase 1: BB_0727.
- D-Tagatose 6-phosphate <=> D-Tagatose 1,6-bisphosphate. CTP + D-Tagatose 6-phosphate <=> CDP + D-Tagatose 1,6-bisphosphate (R03237, EC 2.7.1.11). Catalysed by 6-phosphofructokinase 1: BB_0727.
- D-Tagatose 6-phosphate <=> D-Tagatose 1,6-bisphosphate. UTP + D-Tagatose 6-phosphate <=> UDP + D-Tagatose 1,6-bisphosphate (R03238, EC 2.7.1.11). Catalysed by 6-phosphofructokinase 1: BB_0727.
- D-Tagatose 6-phosphate <=> D-Tagatose 1,6-bisphosphate. ITP + D-Tagatose 6-phosphate <=> IDP + D-Tagatose 1,6-bisphosphate (R03239, EC 2.7.1.11). Catalysed by 6-phosphofructokinase 1: BB_0727.
- myo-Inositol 4-phosphate <=> myo-Inositol. myo-Inositol 4-phosphate + H2O <=> myo-Inositol + Orthophosphate (R01186, EC 3.1.3.25). Catalysed by myo-inositol-1(or 4)-monophosphatase: BB_0524.
- 3'-Phosphoadenylyl sulfate <=> Adenylyl sulfate. 3'-Phosphoadenylyl sulfate + H2O <=> Adenylyl sulfate + Orthophosphate (R00508, EC 3.1.3.7). Catalysed by bifunctional oligoribonuclease and PAP phosphatase NrnA: BB_0619.
- sn-Glycerol 3-phosphate <=> Glycerone phosphate. sn-Glycerol 3-phosphate + NAD+ <=> Glycerone phosphate + NADH + H+ (R00842, EC 1.1.1.94). Catalysed by glycerol-3-phosphate dehydrogenase (NAD(P)+): BB_0368.
- sn-Glycerol 3-phosphate <=> Glycerone phosphate. sn-Glycerol 3-phosphate + NADP+ <=> Glycerone phosphate + NADPH + H+ (R00844, EC 1.1.1.94). Catalysed by glycerol-3-phosphate dehydrogenase (NAD(P)+): BB_0368.
- sn-Glycerol 3-phosphate <=> Glycerol. ATP + Glycerol <=> ADP + sn-Glycerol 3-phosphate (R00847, EC 2.7.1.30). Catalysed by glycerol kinase: glpK (BB_0241).
- sn-Glycerol 3-phosphate <=> Glycerone phosphate. sn-Glycerol 3-phosphate + FAD <=> Glycerone phosphate + FADH2 (R00848, EC 1.1.5.3). Catalysed by glycerol-3-phosphate dehydrogenase: BB_0243.
- 1,2-Diacyl-sn-glycerol <=> 1,2-Diacyl-3-alpha-D-glucosyl-sn-glycerol. UDP-glucose + 1,2-Diacyl-sn-glycerol <=> UDP + 1,2-Diacyl-3-alpha-D-glucosyl-sn-glycerol (R10850, EC 2.4.1.337). Catalysed by 1,2-diacylglycerol 3-alpha-glucosyltransferase: BB_0454.
- N-Acetyl-D-glucosamine 6-phosphate <=> D-Glucosamine 6-phosphate. N-Acetyl-D-glucosamine 6-phosphate + H2O <=> D-Glucosamine 6-phosphate + Acetate (R02059, EC 3.5.1.25). Catalysed by N-acetylglucosamine-6-phosphate deacetylase: nagA (BB_0151).
- N-Acetyl-D-glucosamine 6-phosphate <=> N-Acetyl-D-mannosamine 6-phosphate (R02087, EC 5.1.3.9). Catalysed by N-acylglucosamine-6-phosphate 2-epimerase: BB_0644.
- CDP-diacylglycerol <=> Phosphatidylglycerophosphate. CDP-diacylglycerol + sn-Glycerol 3-phosphate <=> CMP + Phosphatidylglycerophosphate (R01801, EC 2.7.8.5). Catalysed by CDP-diacylglycerol---glycerol-3-phosphate 3-phosphatidyltransferase: pgsA (BB_0721).
- D-Glucose 6-phosphate <=> D-Fructose 6-phosphate (R00771, EC 5.3.1.9). Catalysed by glucose-6-phosphate isomerase: pgi.
- Cys-Gly <=> Glycine + L-Cysteine. Cys-Gly + H2O <=> L-Cysteine + Glycine (R00899, EC 3.4.13.-). Catalysed by dipeptidase D: BB_0608.
- R-S-Cysteinylglycine <=> S-Substituted L-cysteine. R-S-Cysteinylglycine + H2O <=> S-Substituted L-cysteine + Glycine (R04951, EC 3.4.13.-). Catalysed by dipeptidase D: BB_0608.
- ITP <=> IMP. ITP + H2O <=> IMP + Diphosphate (R00720, EC 3.6.1.66). Catalysed by XTP/dITP diphosphohydrolase: rdgB.
- ITP <=> IDP. ATP + IDP <=> ADP + ITP (R00722, EC 2.7.4.6). Catalysed by nucleoside-diphosphate kinase: BB_0463.
- Nicotinamide D-ribonucleotide <=> NAD+. ATP + Nicotinamide D-ribonucleotide <=> Diphosphate + NAD+ (R00137, EC 2.7.7.18). Catalysed by nicotinate-nucleotide adenylyltransferase: nadD.
- Deoxycytidine <=> Deoxyuridine. Deoxycytidine + H2O <=> Deoxyuridine + Ammonia (R02485, EC 3.5.4.5). Catalysed by cytidine deaminase: cdd.
- Deoxyuridine <=> dUMP. ATP + Deoxyuridine <=> ADP + dUMP (R02099, EC 2.7.1.21). Catalysed by thymidine kinase: BB_0791.
- beta-D-Fructose 6-phosphate <=> alpha-D-Glucose 6-phosphate. alpha-D-Glucose 6-phosphate <=> beta-D-Fructose 6-phosphate (R02740, EC 5.3.1.9). Catalysed by glucose-6-phosphate isomerase: pgi.
- UDP-N-acetylmuramoyl-L-alanine <=> UDP-N-acetylmuramoyl-L-alanyl-D-glutamate. ATP + UDP-N-acetylmuramoyl-L-alanine + D-Glutamate <=> ADP + Orthophosphate + UDP-N-acetylmuramoyl-L-alanyl-D-glutamate (R02783, EC 6.3.2.9). Catalysed by UDP-N-acetylmuramoylalanine--D-glutamate ligase: murD (BB_0585).
- UDP-N-acetylmuramoyl-L-alanyl-gamma-D-glutamyl-L-lysine <=> UDPMurNAc(oyl-L-Ala-D-gamma-Glu-L-Lys-D-Ala-D-Ala). ATP + UDP-N-acetylmuramoyl-L-alanyl-gamma-D-glutamyl-L-lysine + D-Alanyl-D-alanine <=> ADP + Orthophosphate + UDPMurNAc(oyl-L-Ala-D-gamma-Glu-L-Lys-D-Ala-D-Ala) (R04573, EC 6.3.2.10). Catalysed by UDP-N-acetylmuramoyl-tripeptide--D-alanyl-D-alanine ligase: BB_0304.
- UDPMurNAc(oyl-L-Ala-D-gamma-Glu-L-Lys-D-Ala-D-Ala) <=> MurAc(oyl-L-Ala-D-gamma-Glu-L-Lys-D-Ala-D-Ala)-diphospho-undecaprenol. UDPMurNAc(oyl-L-Ala-D-gamma-Glu-L-Lys-D-Ala-D-Ala) + di-trans,poly-cis-Undecaprenyl phosphate <=> UMP + MurAc(oyl-L-Ala-D-gamma-Glu-L-Lys-D-Ala-D-Ala)-diphospho-undecaprenol (R05629, EC 2.7.8.13). Catalysed by phospho-N-acetylmuramoyl-pentapeptide-transferase: mraY.
- MurAc(oyl-L-Ala-D-gamma-Glu-L-Lys-D-Ala-D-Ala)-diphospho-undecaprenol <=> Undecaprenyl-diphospho-N-acetylmuramoyl-(N-acetylglucosamine)-L-alanyl-gamma-D-glutamyl-L-lysyl-D-alanyl-D-alanine. MurAc(oyl-L-Ala-D-gamma-Glu-L-Lys-D-Ala-D-Ala)-diphospho-undecaprenol + UDP-N-acetyl-alpha-D-glucosamine <=> Undecaprenyl-diphospho-N-acetylmuramoyl-(N-acetylglucosamine)-L-alanyl-gamma-D-glutamyl-L-lysyl-D-alanyl-D-alanine + UDP (R05662, EC 2.4.1.227). Catalysed by UDP-N-acetylglucosamine--N-acetylmuramyl-(pentapeptide) pyrophosphoryl-undecaprenol N-acetylglucosamine transferase: murG.
- XTP <=> Xanthosine 5'-phosphate. XTP + H2O <=> Xanthosine 5'-phosphate + Diphosphate (R02720, EC 3.6.1.66). Catalysed by XTP/dITP diphosphohydrolase: rdgB.
- Pantetheine <=> Pantetheine 4'-phosphate. ATP + Pantetheine <=> ADP + Pantetheine 4'-phosphate (R02971, EC 2.7.1.33). Catalysed by type III pantothenate kinase: BB_0527.
- 3-Mercaptolactate <=> Mercaptopyruvate. 3-Mercaptolactate + NAD+ <=> Mercaptopyruvate + NADH + H+ (R03104, EC 1.1.1.27). Catalysed by L-lactate dehydrogenase: BB_0087.
- UDP-N-acetylmuramoyl-L-alanine <=> UDP-N-acetylmuramate. ATP + UDP-N-acetylmuramate + L-Alanine <=> ADP + Orthophosphate + UDP-N-acetylmuramoyl-L-alanine (R03193, EC 6.3.2.8). Catalysed by UDP-N-acetylmuramate--alanine ligase: murC (BB_0817).
- 2',3'-Cyclic AMP <=> 3'-AMP. 2',3'-Cyclic AMP + H2O <=> 3'-AMP (R03537, EC 3.1.4.16). Catalysed by 2',3'-cyclic-nucleotide 2'-phosphodiesterase: BB_0505.
- 2',3'-Cyclic UMP <=> 3'-UMP. 2',3'-Cyclic UMP + H2O <=> 3'-UMP (R03538, EC 3.1.4.16). Catalysed by 2',3'-cyclic-nucleotide 2'-phosphodiesterase: BB_0505.
- Glutaminyl-tRNA <=> L-Glutamyl-tRNA(Gln). Glutaminyl-tRNA + L-Glutamate + Orthophosphate + ADP <=> L-Glutamyl-tRNA(Gln) + L-Glutamine + ATP + H2O (R03905, EC 6.3.5.7). Catalysed by aspartyl-tRNA(Asn)/glutamyl-tRNA(Gln) amidotransferase subunit A: BB_0342; aspartyl-tRNA(Asn)/glutamyl-tRNA(Gln) amidotransferase subunit B: BB_0341; aspartyl-tRNA(Asn)/glutamyl-tRNA(Gln) amidotransferase subunit C: gatC (BB_0343).
- 2',3'-Cyclic CMP <=> 3'-CMP. 2',3'-Cyclic CMP + H2O <=> 3'-CMP (R03929, EC 3.1.4.16). Catalysed by 2',3'-cyclic-nucleotide 2'-phosphodiesterase: BB_0505.
- L-Selenomethionine <=> Selenomethionyl-tRNA(Met). ATP + L-Selenomethionine + tRNA(Met) <=> AMP + Diphosphate + Selenomethionyl-tRNA(Met) (R04773, EC 6.1.1.10). Catalysed by methionyl-tRNA synthetase: metG (BB_0587).
- 2',3'-Cyclic GMP <=> Guanosine 3'-phosphate. 2',3'-Cyclic GMP + H2O <=> Guanosine 3'-phosphate (R05135, EC 3.1.4.16). Catalysed by 2',3'-cyclic-nucleotide 2'-phosphodiesterase: BB_0505.

## Other genes on the map
- BB_0093: V-type ATP synthase beta chain (V-type ATPase subunitB) [K02118]
- BB_0092: V-type ATPase, D subunit [K02120]
- BB_0096: V-type ATP synthase subunit E (V-type ATPase subunit E) [K02121]
- BB_0090: V-type ATPase, subunit K [K02124]
- nagB (BB_0152): glucosamine-6-phosphate isomerase [K02564; EC 3.5.99.6]
- BB_0136: penicillin-binding protein [K03587; EC 3.4.16.4]
- BB_0732: penicillin-binding protein [K05366; EC 2.4.99.28, 3.4.16.4]
- BB_0718: penicillin-binding protein [K05515; EC 3.4.16.4]
- BB_0605: serine-type D-Ala-D-Ala carboxypeptidase [K07258; EC 3.4.16.4]
- BB_0582: carboxypeptidase, putative [K07260; EC 3.4.17.14]

Name of this pathway: Metabolic pathways - Borreliella burgdorferi B31
KEGG pathway bbu01100

## Modules complete in this genome
- Pyrimidine ribonucleotide biosynthesis, UMP => UDP/UTP,CDP/CTP (M00052)
- beta-Oxidation, acyl-CoA synthesis (M00086)
- Glycolysis, core module involving three-carbon compounds (M00002)
- PRPP biosynthesis, ribose-5P => PRPP (M00005)
- Pentose phosphate pathway, oxidative phase, glucose-6P => ribulose-5P (M00006)
- Coenzyme A biosynthesis, pantothenate => CoA (M00120)
- Sulfur reduction, sulfur => sulfide (M00986)
